One subsystem of MegaModel for ASV00839;seqs=17688;samples=366 from 1 members (ModelSEED/MicrobiomeNotebooks), a genome-scale metabolic model of an organism or community that the file does not name: 60 reactions and 46 genes.
The model file names no subsystems; reactions are grouped by the subsystem or pathway that their identifiers have in BiGG, VMH, KEGG or MetaCyc, so a group may be only a fragment of its pathway.

1. meso-2,6-Diaminoheptanedioate transport via proton symport, reversible
   meso-2,6-Diaminoheptanedioate [extracellular space] + H+ [extracellular space] <=> meso-2,6-Diaminoheptanedioate [cytosol] + H+ [cytosol]

2. 4-Hydroxybenzoate transport via proton symport
   4-hydroxybenzoate [extracellular space] + H+ [extracellular space] <=> 4-hydroxybenzoate [cytosol] + H+ [cytosol]

3. acetate transporter
   Acetate [extracellular space] <=> Acetate [cytosol]

4. L-alanyl-L-aspartate transport via ABC system
   L-alanyl-L-aspartate [extracellular space] + ATP [cytosol] + H2O [cytosol] => ADP [cytosol] + L-alanyl-L-aspartate [cytosol] + H+ [cytosol] + phosphate [cytosol]
   Genes: C811_RS07910 or C811_RS08780

5. L-alanyl-L-glutamine transport via ABC system
   L-alanyl-L-glutamine [extracellular space] + ATP [cytosol] + H2O [cytosol] => ADP [cytosol] + L-alanyl-L-glutamine [cytosol] + H+ [cytosol] + phosphate [cytosol]
   Genes: C811_RS07910 or C811_RS08780

6. L-alanyl-L-glutamate transport via ABC system
   L-alanyl-L-glutamate [extracellular space] + ATP [cytosol] + H2O [cytosol] => ADP [cytosol] + L-alanyl-L-glutamate [cytosol] + H+ [cytosol] + phosphate [cytosol]
   Genes: C811_RS07910 or C811_RS08780

7. L-alanylglycine transport via ABC system
   L-alanylglycine [extracellular space] + ATP [cytosol] + H2O [cytosol] => ADP [cytosol] + L-alanylglycine [cytosol] + H+ [cytosol] + phosphate [cytosol]
   Genes: C811_RS07910 or C811_RS08780

8. L-alanyl-L-histidine transport via ABC system
   L-alanyl-L-histidine [extracellular space] + ATP [cytosol] + H2O [cytosol] => ADP [cytosol] + L-alanyl-L-histidine [cytosol] + H+ [cytosol] + phosphate [cytosol]
   Genes: C811_RS07910 or C811_RS08780

9. L-alanyl-L-leucine transport via ABC system
   L-alanyl-L-leucine [extracellular space] + ATP [cytosol] + H2O [cytosol] => ADP [cytosol] + L-alanyl-L-leucine [cytosol] + H+ [cytosol] + phosphate [cytosol]
   Genes: C811_RS07910 or C811_RS08780

10. L-alanyl-L-threonine transport via ABC system
   L-alanyl-L-threonine [extracellular space] + ATP [cytosol] + H2O [cytosol] => ADP [cytosol] + L-alanyl-L-threonine [cytosol] + H+ [cytosol] + phosphate [cytosol]
   Genes: C811_RS07910 or C811_RS08780

11. L-Alanine Reversible Transport via Proton Symport
   L-alanine [extracellular space] + H+ [extracellular space] <=> L-alanine [cytosol] + H+ [cytosol]

12. Biotin transport via ABC system
   Biotin [extracellular space] + ATP [cytosol] + H2O [cytosol] => Biotin [cytosol] + ADP [cytosol] + H+ [cytosol] + phosphate [cytosol]
   Genes: C811_RS09555

13. Benzamide transport via proton symport
   Benzamide [extracellular space] + H+ [extracellular space] <=> Benzamide [cytosol] + H+ [cytosol]

14. beta-glucuronidase reaction product export Benzoate
   benzoate [cytosol] => benzoate [extracellular space]

15. Calcium transport via proton antiport, irreversible
   calcium(2+) [extracellular space] + H+ [cytosol] => calcium(2+) [cytosol] + H+ [extracellular space]

16. Cob(1)alamin transport via ABC system, EC 3.6.3.33
   Cob(I)alamin [extracellular space] + ATP [cytosol] + H2O [cytosol] => Cob(I)alamin [cytosol] + ADP [cytosol] + H+ [cytosol] + phosphate [cytosol]
   Genes: unknown genes and C811_RS12260

17. L-cysteinylglycine transport via ABC system
   L-cysteinylglycine [extracellular space] + ATP [cytosol] + H2O [cytosol] => ADP [cytosol] + L-cysteinylglycine [cytosol] + H+ [cytosol] + phosphate [cytosol]
   Genes: C811_RS07910 or C811_RS08780

18. CO2 Transporter via Diffusion
   CO2 [extracellular space] <=> CO2 [cytosol]

19. cytosine transport inout via proton symporter
   cytosine [extracellular space] + H+ [extracellular space] <=> cytosine [cytosol] + H+ [cytosol]
   Genes: C811_RS06070 or C811_RS06075

20. formate transport in via proton symport
   Formate [extracellular space] + H+ [extracellular space] <=> Formate [cytosol] + H+ [cytosol]
   Genes: C811_RS09515 or C811_RS14630

21. Glycyl-L-asparagine transport via ABC system
   ATP [cytosol] + Glycyl-L-asparagine [extracellular space] + H2O [cytosol] => ADP [cytosol] + Glycyl-L-asparagine [cytosol] + H+ [cytosol] + phosphate [cytosol]
   Genes: C811_RS07910 or C811_RS08780

22. Glycyl-L-aspartate transport via ABC system
   ATP [cytosol] + Glycyl-L-aspartate [extracellular space] + H2O [cytosol] => ADP [cytosol] + Glycyl-L-aspartate [cytosol] + H+ [cytosol] + phosphate [cytosol]
   Genes: C811_RS07910 or C811_RS08780

23. Glycyl-L-glutamine transport via ABC system
   ATP [cytosol] + Glycyl-L-glutamine [extracellular space] + H2O [cytosol] => ADP [cytosol] + Glycyl-L-glutamine [cytosol] + H+ [cytosol] + phosphate [cytosol]
   Genes: C811_RS07910 or C811_RS08780

24. Glycyl-L-glutamate transport via ABC system
   ATP [cytosol] + Glycyl-L-glutamate [extracellular space] + H2O [cytosol] => ADP [cytosol] + Glycyl-L-glutamate [cytosol] + H+ [cytosol] + phosphate [cytosol]
   Genes: C811_RS07910 or C811_RS08780

25. Transport of Glycylleucine by the Apical Pept1 Amino Acid Transporters
   Glycylleucine [extracellular space] + H+ [extracellular space] => Glycylleucine [cytosol] + H+ [cytosol]
   Genes: C811_RS07910 or C811_RS08780

26. Hydrolysis of Glycylleucine, EC 3.4.11.2
   Glycylleucine + H2O <=> Glycine + L-leucine  (cytosol)
   Genes: C811_RS14710 or C811_RS08640 or C811_RS04675

27. Hydrolysis of Prolylglycine, EC 3.4.13.18
   Glycylproline + H2O <=> L-proline + Glycine  (cytosol)
   Genes: C811_RS08640 or C811_RS14710 or C811_RS04675

28. glycine reversible transport via sodium symport
   Glycine [extracellular space] + Sodium [extracellular space] <=> Sodium [cytosol] + Glycine [cytosol]
   Genes: C811_RS09795

29. proline transporter
   Sodium [extracellular space] + L-proline [extracellular space] <=> Sodium [cytosol] + L-proline [cytosol]
   Genes: C811_RS11855 or C811_RS08715

30. Glycyl-L-methionine transport via ABC system
   ATP [cytosol] + Glycyl-L-methionine [extracellular space] + H2O [cytosol] => ADP [cytosol] + Glycyl-L-methionine [cytosol] + H+ [cytosol] + phosphate [cytosol]
   Genes: C811_RS07910 or C811_RS08780

31. Glycyl-L-phenylalanine transport via ABC system
   ATP [cytosol] + Glycylphenylalanine [extracellular space] + H2O [cytosol] => ADP [cytosol] + Glycylphenylalanine [cytosol] + H+ [cytosol] + phosphate [cytosol]
   Genes: C811_RS07910 or C811_RS08780

32. Glycyl-L-proline transport via ABC system
   ATP [cytosol] + Glycylproline [extracellular space] + H2O [cytosol] => ADP [cytosol] + Glycylproline [cytosol] + H+ [cytosol] + phosphate [cytosol]
   Genes: C811_RS07910 or C811_RS08780

33. H2O Transport via Diffusion
   H2O [extracellular space] <=> H2O [cytosol]

34. h2s transport (diffusion)
   Hydrogen sulfide [extracellular space] <=> Hydrogen sulfide [cytosol]

35. Mercury (Hg+2) ABC transporter
   Hg2+ [cytosol] + ATP [cytosol] + H2O [cytosol] => ADP [cytosol] + H+ [cytosol] + Hg2+ [extracellular space] + phosphate [cytosol]
   Genes: C811_RS09180 or C811_RS10220 or C811_RS0104340

36. Hypoxanthine Transport
   Hypoxanthine [extracellular space] <=> Hypoxanthine [cytosol]
   Genes: C811_RS05785

37. Transport of malonate [extraorganism-cytosol](secondary symport)
   Malonate [extracellular space] + Sodium [extracellular space] <=> Malonate [cytosol] + Sodium [cytosol]
   Genes: C811_RS14115 and C811_RS14110

38. L-methionyl-L-alanine transport via ABC system
   ATP [cytosol] + H2O [cytosol] + L-methionyl-L-alanine [extracellular space] => ADP [cytosol] + H+ [cytosol] + L-methionyl-L-alanine [cytosol] + phosphate [cytosol]
   Genes: C811_RS07910 or C811_RS08780

39. Menaquinone secretion (menaquinone 7)
   Menaquinone 7 [extracellular space] => Menaquinone 7 [cytosol]

40. Nicotinic acid transport by proton symport reversible
   Nicotinate [cytosol] + H+ [cytosol] <=> H+ [extracellular space] + Nicotinate [extracellular space]

41. Sodium Proton Antiporter (H:Na Is 1:1)
   H+ [extracellular space] + Sodium [cytosol] <=> H+ [cytosol] + Sodium [extracellular space]
   Genes: C811_RS09190 or C811_RS11835 or C811_RS12080 or C811_RS05585 or (unknown gene and (C811_RS11835 or C811_RS12080 or C811_RS05585))

42. Transport of Ammonium ion, EC 3.2.1.18
   Ammonium [extracellular space] <=> Ammonium [cytosol]

43. O2 transport in via diffusion
   O2 [extracellular space] => O2 [cytosol]

44. Lead (Pb+2) ABC transporter
   Lead [cytosol] + ATP [cytosol] + H2O [cytosol] => ADP [cytosol] + H+ [cytosol] + Lead [extracellular space] + phosphate [cytosol]
   Genes: C811_RS10220 or C811_RS09180 or C811_RS0104340

45. PIt6b irreversible
   H+ [extracellular space] + phosphate [extracellular space] => H+ [cytosol] + phosphate [cytosol]
   Genes: C811_RS09075 or C811_RS04780

46. PIt7ir
   3 Sodium [extracellular space] + phosphate [extracellular space] => 3 Sodium [cytosol] + phosphate [cytosol]
   Genes: C811_RS12745

47. Pantothenate sodium symporter
   Sodium [extracellular space] + (R)-Pantothenate [extracellular space] => Sodium [cytosol] + (R)-Pantothenate [cytosol]
   Genes: C811_RS07520

48. Diphosphate export via proton symport
   H+ [cytosol] + Diphosphate [cytosol] => H+ [extracellular space] + Diphosphate [extracellular space]
   Genes: C811_RS04780 or C811_RS09075

49. riboflavin transport in via proton symport reversible
   H+ [extracellular space] + Riboflavin [extracellular space] <=> H+ [cytosol] + Riboflavin [cytosol]
   Genes: C811_RS05255

50. Siroheme transport via ABC system
   ATP [cytosol] + H2O [cytosol] + Siroheme [extracellular space] => Siroheme [cytosol] + ADP [cytosol] + H+ [cytosol] + phosphate [cytosol]

51. succinate transport via proton symport
   H+ [extracellular space] + Succinate [extracellular space] <=> H+ [cytosol] + Succinate [cytosol]

52. Thymidine Transport in via Proton Symport Reversible
   H+ [extracellular space] + Thymidine [extracellular space] <=> Thymidine [cytosol] + H+ [cytosol]

53. Thiamine Transport in via Proton Antiport
   H+ [cytosol] + Thiamin [extracellular space] <=> Thiamin [cytosol] + H+ [extracellular space]
   Genes: C811_RS06070 or C811_RS06075

54. uracil transport in via proton symport reversible
   H+ [extracellular space] + uracil [extracellular space] <=> H+ [cytosol] + uracil [cytosol]
   Genes: C811_RS06075 or C811_RS06070 or C811_RS12050

55. Major Facilitator (Mfs) Tcdb:2.A.18.6.3
   L-glutamate [extracellular space] + Sodium [extracellular space] => L-glutamate [cytosol] + Sodium [cytosol]
   Genes: C811_RS15215 or C811_RS13560 or C811_RS10205

56. Y+Lat2 Utilized Transport
   L-arginine [extracellular space] + Ornithine [cytosol] <=> L-arginine [cytosol] + Ornithine [extracellular space]
   Genes: C811_RS05540 or C811_RS06525 or C811_RS08020

57. Major Facilitator(MFS) TCDB:2.A.1.14.6
   Chloride [extracellular space] <=> Chloride [cytosol]
   Genes: C811_RS13890

58. H+/K+ Gastric/Non-Gastric P-ATPase And ABC ATPase, EC 3.6.3.10, 3.6.3.12
   ATP [cytosol] + H2O [cytosol] + potassium [extracellular space] => potassium [cytosol] + ADP [cytosol] + H+ [extracellular space] + phosphate [cytosol]
   Genes: C811_RS09495 or C811_RS09500 or C811_RS09490

59. potassium transport via uniport reversible (facilitated diffusion)
   potassium [extracellular space] <=> potassium [cytosol]

60. potassium proton antiporter irreversible
   H+ [extracellular space] + potassium [cytosol] => H+ [cytosol] + potassium [extracellular space]
   Genes: C811_RS14035 or C811_RS10040 or C811_RS10035 or C811_RS0103335 or C811_RS13665 or C811_RS13670

Genes: C811_RS07910, C811_RS08780, C811_RS09555, C811_RS12260, C811_RS06070, C811_RS06075, C811_RS09515, C811_RS14630, C811_RS14710, C811_RS08640, C811_RS04675, C811_RS09795, C811_RS09180, C811_RS10220, C811_RS0104340, C811_RS09495, C811_RS09500, C811_RS09490, C811_RS05785, C811_RS14035, C811_RS10040, C811_RS10035, C811_RS0103335, C811_RS13665, C811_RS13670, C811_RS14115, C811_RS14110, C811_RS09190, C811_RS11835, C811_RS12080, C811_RS05585, C811_RS09075, C811_RS04780, C811_RS12745, C811_RS07520, C811_RS11855, C811_RS08715, C811_RS05255, C811_RS12050, C811_RS15215, C811_RS13560, C811_RS10205, C811_RS05540, C811_RS06525, C811_RS08020, C811_RS13890

Subsystem: Transport, extracellular